# Cardiolipin Biosynthesis CL(14:0/i-16:0/17:0/a-21:0) (SMP0277970)

Organism: Mus musculus
Category: Metabolite Pathway / Metabolic

## Description
Cardiolipin (CL) is an important component of the inner mitochondrial membrane where it constitutes about 20% of the total lipid composition. It is essential for the optimal function of numerous enzymes that are involved in mitochondrial energy metabolism (Wikipedia). Cardiolipin biosynthesis occurs mainly in the mitochondria, but there also exists an alternative synthesis route for CDP-diacylglycerol that takes place in the endoplasmic reticulum. This second route may supplement this pathway. All membrane-localized enzymes are coloured dark green in the image. First, dihydroxyacetone phosphate (or glycerone phosphate) from glycolysis is used by the cytosolic enzyme glycerol-3-phosphate dehydrogenase [NAD(+)] to synthesize sn-glycerol 3-phosphate. Second, the mitochondrial outer membrane enzyme glycerol-3-phosphate acyltransferase esterifies an acyl-group to the sn-1 position of sn-glycerol 3-phosphate to form 1-acyl-sn-glycerol 3-phosphate (lysophosphatidic acid or LPA). Third, the enzyme 1-acyl-sn-glycerol-3-phosphate acyltransferase converts LPA into phosphatidic acid (PA or 1,2-diacyl-sn-glycerol 3-phosphate) by esterifying an acyl-group to the sn-2 position of the glycerol backbone. PA is then transferred to the inner mitochondrial membrane to continue cardiolipin synthesis. Fourth, magnesium-dependent phosphatidate cytidylyltransferase catalyzes the conversion of PA into CDP-diacylglycerol. Fifth, CDP-diacylglycerol--glycerol-3-phosphate 3-phosphatidyltransferase synthesizes phosphatidylglycerophosphate (PGP). Sixth, phosphatidylglycerophosphatase and protein-tyrosine phosphatase dephosphorylates PGP to form phosphatidylglycerol (PG). Last, cardiolipin synthase catalyzes the synthesis of cardiolipin by transferring a phosphatidyl group from a second CDP-diacylglycerol to PG. It requires a divalent metal cation cofactor.

## References
PMID 3027100, PMID 3755721, PMID 3015943, PMID 1721057, PMID 16682971, PMID 16141072